Porphyrin and chlorophyll metabolism in Listeria monocytogenes serotype 1/2a str. 99-6370
Subsystem of 1196179.3 (emmamglass/PATHGENN), a genome-scale metabolic model of Listeria monocytogenes serotype 1/2a str. 99-6370. It holds 48 reactions and 52 genes.
The model file names no subsystems; reactions are grouped by the subsystem or pathway that their identifiers have in BiGG, VMH, KEGG or MetaCyc, so a group may be only a fragment of its pathway.
Identifiers like bpsa:BBU_1201 are KEGG genes, often of other species, which seem to stand in for this genome's matching genes.

1. CobT, EC 2.4.2.21
   Nicotinate ribonucleotide + Dimethylbenzimidazole <=> Niacin + alpha-Ribazole 5'-phosphate + H+  (cytosol)
   Genes: bpsa:BBU_1201

2. alpha-ribazole 5-phosphate phosphatase, EC 3.1.3.73
   H2O + alpha-Ribazole 5'-phosphate => alpha-Ribazole + Phosphate  (cytosol)
   Genes: lmn:LM5578_1222 or thep:DYI95_010310 or sace:GIY23_07320 or lba:Lebu_0267 or cig:E7741_09155

3. Cobs, EC 2.7.8.26
   alpha-Ribazole + Adenosylcobinamide-GDP <=> Calomide + H+ + GMP  (cytosol)
   Genes: lmn:LM5578_1221

4. Atp:Cob(I)Alamin Co-Beta-Adenosyltransferase, EC 2.5.1.17
   Cbl + ATP <=> Triphosphate + Calomide  (cytosol)
   Genes: lmn:LM5578_1254 or lmn:LM5578_1282 or tto:Thethe_02117

5. ATP:cobinamide Cobeta-adenosyltransferase, EC 2.5.1.17
   Cobinamide + ATP <=> Triphosphate + Adenosyl cobinamide  (cytosol)
   Genes: lmn:LM5578_1282 or tto:Thethe_02117

6. ATP:cob(I)yrinic acid-a,c-diamide Cobeta-adenosyltransferase, EC 2.5.1.17
   Cob(I)yrinate diamide + ATP <=> Adenosyl cobyrinate diamide + Triphosphate  (cytosol)
   Genes: lmn:LM5578_1282 or tto:Thethe_02117

7. adenosylcobyric acid synthase (glutamine-hydrolysing), EC 6.3.5.10
   Adenosyl cobyrinate diamide + 4 H2O + 4 ATP + 4 L-Glutamine <=> Adenosylcobyric acid + 4 ADP + 4 Phosphate + 4 L-Glutamate + 4 H+  (cytosol)
   Genes: lmn:LM5578_1281

8. Cobyrinate:L-Glutamine Amido-Ligase (Adp-Forming), EC 6.3.5.11
   2 H2O + 2 ATP + 2 L-Glutamine + Cobyrinate <=> Cob(II)yrinate diamide + 2 ADP + 2 Phosphate + 2 L-Glutamate + 2 H+  (cytosol)
   Genes: lmn:LM5578_1264

9. rxn06887, EC 6.3.5.9
   2 H2O + 2 ATP + 2 L-Glutamine + Hydrogenobyrinate <=> Hydrogenobyrinate diamide + 2 ADP + 2 Phosphate + 2 L-Glutamate + 2 H+  (cytosol)
   Genes: lmn:LM5578_1264

10. Adenosylcobinamide-Phosphate Synthase, EC 6.3.1.10
   (R)-1-Aminopropan-2-yl phosphate + Adenosylcobyric acid + ATP <=> Adenosyl cobinamide phosphate + ADP + Phosphate + H+  (cytosol)
   Genes: lmn:LM5578_1265

11. rxn04413, EC 2.7.1.156
   GTP + Adenosyl cobinamide <=> GDP + H+ + Adenosyl cobinamide phosphate  (cytosol)
   Genes: lmo:lmo1147 or adg:Adeg_1704

12. Adenosyl cobinamide phosphate guanyltransferase, EC 2.7.7.62
   GTP + Adenosyl cobinamide phosphate <=> Adenosylcobinamide-GDP + PPi  (cytosol)
   Genes: lmo:lmo1147 or adg:Adeg_1704

13. Adenosyl cobinamide kinase, EC 2.7.1.156
   Adenosyl cobinamide + ATP <=> Adenosyl cobinamide phosphate + ADP + H+  (cytosol)
   Genes: lmo:lmo1147 or adg:Adeg_1704

14. adenosylcobyric acid:(R)-1-aminopropan-2-ol ligase (ADP-forming), EC 6.3.1.10
   1-Aminopropan-2-ol + ATP + Adenosylcobyric acid <=> Adenosyl cobinamide + ADP + Phosphate + H+  (cytosol)
   Genes: lmn:LM5578_1265

15. S-Adenosyl-L-methionine:precorrin-3B C17-methyltransferase, EC 2.1.1.131
   Precorrin 3B + S-Adenosyl-L-methionine <=> Precorrin 4 + S-Adenosyl-homocysteine + 2 H+  (cytosol)
   Genes: lmn:LM5578_1272

16. Uroporphyrinogen Methyltransferase, EC 2.1.1.107
   2 S-Adenosyl-L-methionine + UroporphyrinogenIII <=> Precorrin 2 + 2 S-Adenosyl-homocysteine + H+  (cytosol)
   Genes: lmn:LM5578_1274 or hhk:HH1059_16390

17. S-Adenosyl-L-Methionine:Cobalt-Precorrin-5B (C1)-Methyltransferase, EC 2.1.1.195
   Cobalt-precorrin 5B + S-Adenosyl-L-methionine <=> Cobalt-precorrin 6 + S-Adenosyl-homocysteine + H+  (cytosol)
   Genes: fpr:FP2_02770 or pth:PTH_0951 or lmn:LM5578_1267 or fpa:FPR_29210

18. S-adenosyl-L-methionine:precorrin-4 C11 methyltransferase, EC 2.1.1.133
   Precorrin 4 + S-Adenosyl-L-methionine <=> Precorrin 5 + S-Adenosyl-homocysteine + H+  (cytosol)
   Genes: lmo:lmo1197

19. Precorrin-4 C11-Methyltransferase, EC 2.1.1.133
   Cobalt-precorrin 4 + S-Adenosyl-L-methionine <=> Cobalt-precorrin 5 + S-Adenosyl-homocysteine  (cytosol)
   Genes: lmo:lmo1197

20. precorrin-3B C17-methyltransferase, EC 2.1.1.131
   Cobalt-precorrin 3 + S-Adenosyl-L-methionine <=> Cobalt-precorrin 4 + S-Adenosyl-homocysteine + H+  (cytosol)
   Genes: lmn:LM5578_1272

21. Precorrin 5 <=> Precorrin 6X, EC 2.1.1.152
   H2O + S-Adenosyl-L-methionine + Precorrin 5 <=> S-Adenosyl-homocysteine + Acetate + 2 H+ + Precorrin 6A  (cytosol)
   Genes: mbry:B1812_16085

22. S-Adenosyl-L-methionine:precorrin-4 C20-methyltransferase, EC 2.1.1.130
   S-Adenosyl-L-methionine + Precorrin 2 <=> Precorrin 3A + S-Adenosyl-homocysteine + H+  (cytosol)
   Genes: lmn:LM5578_1276

23. S-adenosyl-L-methionine:cobalt-factor-II C20-methyltransferase, EC 2.1.1.151
   S-Adenosyl-L-methionine + Cobalt-precorrin 2 <=> Cobalt-factor III + S-Adenosyl-homocysteine + H+  (cytosol)
   Genes: lmn:LM5578_1276

24. precorrin-6Y:NADP+ oxidoreductase, EC 1.3.1.54
   Precorrin 6B + NADP <=> Precorrin 6A + NADPH + H+  (cytosol)
   Genes: lmo:lmo1200

25. Cobalt-Precorrin5A Hydrolase, EC 3.7.1.12
   H2O + Cobalt-precorrin 5 <=> H+ + Acetaldehyde + Cobalt-precorrin 5B  (cytosol)
   Genes: lmn:LM5578_1271

26. precorrin-6A reductase, EC 1.3.1.54
   NADPH + 2 H+ + Cobalt-precorrin 6 <=> Cobalt-precorrin 6B + NADP  (cytosol)
   Genes: lmo:lmo1200

27. S-Adenosyl-L-methionine:uroporphyrin-III C-methyltransferase, EC 1.3.1.76
   NAD + Precorrin 2 <=> NADH + 2 H+ + Sirohydrochlorin  (cytosol)
   Genes: lmr:LMR479A_1162 or hhk:HH1059_16390

28. Anaerobic Cobalt Chelatase, EC 4.99.1.3
   Co2+ + Sirohydrochlorin <=> Cobalt-precorrin 2 + 2 H+  (cytosol)
   Genes: kal:KALB_1452 or lmn:LM5578_1275 or lgo:JCM16774_2166

29. Sirohydrochlorin Ferrochelatase, EC 4.99.1.4
   Sirohydrochlorin + Fe2+ <=> Siroheme + 2 H+  (cytosol)
   Genes: lmr:LMR479A_1162 or hhk:HH1059_16390

30. precorrin-8X methylmutase, EC 5.4.1.2, 5.4.99.60
   Cobalt-precorrin 8 <=> Cobyrinate + H+  (cytosol)
   Genes: lmn:LM5578_1266

31. Precorrin 8X 11,12-methylmutase, EC 5.4.1.2, 5.4.99.61
   Precorrin 8 + 3 H+ <=> Hydrogenobyrinate  (cytosol)
   Genes: lmn:LM5578_1266

32. 3-hydroxyethylbacteriochlorophyllide-a:ferredoxin oxidoreductase
   2-devinyl-2-hydroxyethylchlorophyllide a + 2 H+ + Reducedferredoxin <=> 3-Hydroxyethylbacteriochlorophyllide a + Oxidizedferredoxin  (cytosol)
   Genes: mpur:MARPU_13275

33. 3-vinylbacteriochlorophyllide-a:ferredoxin oxidoreductase
   Chlorophyllide + Reducedferredoxin + 2 H+ <=> 2-deacetyl-2-vinyl bacteriochlorophyllide a + Oxidizedferredoxin  (cytosol)
   Genes: mpur:MARPU_13275

34. (S)-4-Amino-5-oxopentanoate 4,5-aminomutase, EC 5.4.3.8
   L-Glutamate1-semialdehyde <=> 5-Aminolevulinate  (cytosol)
   Genes: lmn:LM5578_1832 or lmn:LM5578_1699

35. 5-Aminolevulinate hydro-lyase(adding 5-aminolevulinate and, EC 4.2.1.24
   2 5-Aminolevulinate => 2 H2O + H+ + Porphobilinogen  (cytosol)
   Genes: lmn:LM5578_1700

36. (4-[2-carboxyethyl]-3-[carboxymethyl]pyrrol-2-yl)methyltransferase (hydrolysing), EC 2.5.1.61, 4.3.1.8
   4 Porphobilinogen + H2O => 4 NH3 + Hydroxymethylbilane  (cytosol)
   Genes: lmo:lmo1556

37. Hydroxymethylbilane hydro-lyase(cyclizing), EC 4.2.1.75
   Hydroxymethylbilane <=> UroporphyrinogenIII + H2O  (cytosol)
   Genes: lmn:LM5578_1274 or ial:IALB_0540 or lmn:LM5578_1701

38. Uroporphyrinogen Iii Decarboxylase, EC 4.1.1.37
   4 H+ + UroporphyrinogenIII => 4 CO2 + CoproporphyrinogenIII  (cytosol)
   Genes: lmo:lmo2212

39. Coproporphyrinogen-Iii:S-Adenosyl-L-Methionine Oxidoreductase(Decarboxylating), EC 1.3.98.3, 1.3.99.22
   CoproporphyrinogenIII + 2 S-Adenosyl-L-methionine <=> 2 5'-Deoxyadenosine + 2 CO2 + 2 L-Methionine + ProtoporphyrinogenIX  (cytosol)
   Genes: csr:Cspa_c34350 or bwh:A9C19_05950

40. Protoporphyrinogen Oxidase (Ppox), EC 1.3.3.4
   2 ProtoporphyrinogenIX + 3 O2 <=> 2 Protoporphyrin + 6 H2O  (cytosol)
   Genes: lmo:lmo0884

41. FCLT, EC 4.99.1.1
   Fe2+ + Protoporphyrin <=> Heme + 2 H+  (cytosol)
   Genes: aaci:ASQ49_08020 or lmn:LM5578_2414

42. Heme O Biosynthesis, EC 2.5.1.-
   H2O + Heme + Farnesyldiphosphate <=> hemeO + PPi + H+  (cytosol)
   Genes: lmn:LM5578_2258

43. Magnesium-protoporphyrin IX chelatase, EC 6.6.1.1
   Mg + H2O + ATP + Protoporphyrin <=> Mg-protoporphyrin IX + ADP + Phosphate + 3 H+  (cytosol)
   Genes: mka:MK0192 or gvi:gvip115

44. RXN-10642, EC 4.1.1.37
   UroporphyrinogenI + 4 H+ => CoproporphyrinogenI + 4 CO2  (cytosol)
   Genes: lmo:lmo2212

45. Atp-Dependent Ferredoxin:Protochlorophyllide-A 7,8-Oxidoreductase, EC 1.18.-.-, 1.3.7.7
   Protochlorophyllide + H2O + ATP + H+ <=> ADP + Phosphate + Chlorophyllide  (cytosol)
   Genes: paa:Paes_2027

46. Ferroxidase, Iron Ii:Oxygen Oxidoreductase, EC 1.16.3.1
   O2 + 4 H+ + 4 Fe2+ <=> 4 fe3 + 2 H2O  (cytosol)
   Genes: smt:Smal_1283

47. threonine-phosphate synthase, EC 2.7.1.-, 2.7.1.177
   ATP + L-Threonine <=> ADP + H+ + L-Threonine phosphate  (cytosol)
   Genes: lmn:LM5578_1243

48. L-threonine-O-3-phosphate carboxy-lyase, EC 4.1.1.81
   L-Threonine phosphate + H+ => CO2 + (R)-1-Aminopropan-2-yl phosphate  (cytosol)
   Genes: lmn:LM5578_1242